Beta oxidation of phytanic acid (peroxisomal) in Homo sapiens
Subsystem of blankName (saracardoso/Metabolic_Models), a genome-scale metabolic model of Homo sapiens. It holds 21 reactions and 24 genes.

- AMP + phytanoyl-CoA + PPi <=> ATP + CoA + phytanic acid in the cytosol. MAR03480 (EC 6.2.1.24), encoded by SLC27A2. PMID 11356164, 11356164.
- AMP + phytanoyl-CoA + PPi <=> ATP + CoA + phytanic acid in the peroxisome. MAR03482 (EC 6.2.1.24), encoded by SLC27A2. PMID 11356164, 11356164, 10198260.
- AKG + O2 + phytanoyl-CoA => 2-hydroxyphytanoyl-CoA + CO2 + succinate in the peroxisome. MAR03484 (EC 1.14.11.18), encoded by PHYH. PMID 8954107, 8954107, 16186124, 11555634.
- 2-hydroxyphytanoyl-CoA => 2(S)-pristanal + formyl-CoA in the peroxisome. MAR03486 (EC 4.1.-.-), encoded by HACL1 or KRTAP11-1. PMID 10468558, 10468558, 9166898.
- 2(S)-pristanal + H2O + NAD+ => (2R,6S,10S)-pristanate + 2 H+ + NADH in the peroxisome. MAR03488 (EC 1.14.11.18), encoded by PHYH. PMID 9662422, 9662422, 11356164, 11356164.
- (2R,6S,10S)-pristanate + ATP + CoA <=> (2S)-pristanoyl-CoA + AMP + PPi in the peroxisome. MAR03489 (EC 6.2.1.3), encoded by ACSL4 or ACSBG1 or ACOT2 or ACSL3 or ACSBG2 or SLC27A2 or ACSL1 or ACSL6 or ACOT4 or ACSL5 or MEIKIN. PMID 11356164, 11356164.
- (2R)-pristanoyl-CoA <=> (2S)-pristanoyl-CoA in the peroxisome. MAR03491 (EC 5.1.99.4), encoded by AMACR. PMID 11060344, 11060359, 7649182.
- (2S)-pristanoyl-CoA + O2 => H2O2 + trans-2,3-dehydropristanoyl-CoA in the peroxisome. MAR03498 (EC 1.3.3.6), encoded by ACOX3 or ACOX1. PMID 11356164, 9271077, 11356164, 8387517, 8943006, 15599942.
- H2O + trans-2,3-dehydropristanoyl-CoA => 3-hydroxypristanoyl-CoA in the peroxisome. MAR03501 (EC 4.2.1.17), encoded by HADHA and EHHADH and ECI1 and ECI2. PMID 11060359, 16385454, 8902629, 9089413.
- 3-hydroxypristanoyl-CoA + NAD+ => 3-ketopristanoyl-CoA + H+ + NADH in the peroxisome. MAR03503 (EC 1.1.1.35, 1.1.1.211), encoded by ACAA1 and EHHADH and HSD17B4. PMID 11060359, 16385454, 8902629, 9089413.
- 3-ketopristanoyl-CoA + CoA => 4,8,12-trimethyltridecanoyl-CoA + propanoyl-CoA in the peroxisome. MAR03505 (EC 2.3.1.154), encoded by ACAA1 and MYO5B. PMID 10706581, 16685654.
- 4,8,12-trimethyltridecanoyl-CoA + O2 => (4R,8R,12R)-trimethyl-(2E)-tridecenoyl-CoA + H2O2 in the peroxisome. MAR03506 (EC 1.3.3.6), encoded by ACOX3 or ACOX1. PMID 11356164, 9271077, 11356164, 9271077, 9469587.
- (4R,8R,12R)-trimethyl-(2E)-tridecenoyl-CoA + H2O => 3(R)-hydroxy-(4R,8R,12R)-trimethyl-tridecanoyl-CoA in the peroxisome. MAR03508 (EC 4.2.1.17), encoded by HADHA and EHHADH and ECI1 and ECI2. PMID 11060359, 11060359.
- 3(R)-hydroxy-(4R,8R,12R)-trimethyl-tridecanoyl-CoA + NAD+ => 3-oxo-(4R,8R,12R)-trimethyl-tridecanoyl-CoA + H+ + NADH in the peroxisome. MAR03509 (EC 1.1.1.35, 1.1.1.211), encoded by ACAA1 and EHHADH and HSD17B4. PMID 11060359, 11060359.
- 3-oxo-(4R,8R,12R)-trimethyl-tridecanoyl-CoA + CoA => (2R,6R,10R)-trimethyl-hendecanoyl-CoA + acetyl-CoA in the peroxisome. MAR03510 (EC 2.3.1.16), encoded by ACAA1 and MYO5B. PMID 11060359, 11060359.
- (2R,6R,10R)-trimethyl-hendecanoyl-CoA => (2S,6R,10R)-trimethyl-hendecanoyl-CoA in the peroxisome. MAR03511 (EC 5.1.99.4), encoded by AMACR. PMID 11060359, 11060359.
- (2S,6R,10R)-trimethyl-hendecanoyl-CoA + O2 => (2S,6R,10R)-trimethyl-(2E)-hendecenoyl-CoA + H2O2 in the peroxisome. MAR03512 (EC 1.3.3.6), encoded by ACOX3 or ACOX1. PMID 11356164, 9271077, 11356164, 9271077.
- (2S,6R,10R)-trimethyl-(2E)-hendecenoyl-CoA + H2O => 3(R)-hydroxy-(2S,6R,10)-trimethyl-hendecanoyl-CoA in the peroxisome. MAR03513 (EC 4.2.1.17), encoded by HADHA and EHHADH and ECI1 and ECI2. PMID 11060359, 11060359.
- 3(R)-hydroxy-(2S,6R,10)-trimethyl-hendecanoyl-CoA + NAD+ => 3-oxo-(2S,6R,10R)-trimethyl-hendecanoyl-CoA + H+ + NADH in the peroxisome. MAR03514 (EC 1.1.1.35, 1.1.1.211), encoded by ACAA1 and EHHADH and HSD17B4. PMID 11060359, 11060359.
- 3-oxo-(2S,6R,10R)-trimethyl-hendecanoyl-CoA + CoA => 4(R),8-dimethyl-nonanoyl-CoA + propanoyl-CoA in the peroxisome. MAR03515 (EC 2.3.1.154), encoded by ACAA1 and MYO5B. PMID 11060359, 11060359.
- (2R)-pristanoyl-CoA + AMP + PPi <=> ATP + CoA + pristanic acid in the peroxisome. MAR03493 (EC 6.2.1.-), encoded by SLC27A2. PMID 11356164, 11356164, 10198260.